Protein modification in Homo sapiens
Subsystem of blankName (saracardoso/Metabolic_Models), a genome-scale metabolic model of Homo sapiens. It holds 8 reactions and 205 genes.

reaction | equation | compartment | EC | gene rule | PMID
MAR07624 | [protein]-omega-N-(ADP-D-ribosyl)-L-arginine + H2O -> [protein]-L-arginine + ADP-ribose | cytosol | 3.2.2.19 | ADPRH | -
MAR07622 | [protein]-L-arginine + H2O -> [protein]-L-citrulline + NH4+ | cytosol | 3.5.3.15 | PADI2 or PADI3 or PADI1 or PADI4 or PADI6 | - Closed in the default model.
MAR09735 | [protein]-L-citrulline + H2O -> [protein] + citrulline | cytosol | - | - | - Closed in the default model.
MAR07282 | [protein] + asparagine -> [protein]-L-asparagine + H2O | cytosol | - | - | -
MAR07621 | [protein] + arginine -> [protein]-L-arginine + H2O | cytosol | - | - | -
MAR07626 | H2O + N(omega)-(ADP-D-ribosyl)-L-arginine -> ADP-ribose + arginine | cytosol | 3.2.2.19 | ADPRH | -
MAR07617 | [protein]-L-tyrosine + ATP -> [protein]-tyrosine-phosphate + ADP + H+ | cytosol | 2.7.10.1, 2.7.10.2, 2.7.12.1, 2.7.12.2 | (ERBB2 and EGFR) or (MAP2K2 and MAP2K1) or (PTK2B and EPHA1 and LCK) or (FLT4 and KDR) or FGR or MATK or DYRK4 or BTK or FYN or CLK1 or INSRR or MUSK or MAP2K3 or EPHA3 or ROS1 or STYK1 or TNK2 or LTK or ERBB3 or MAP2K4 or TIE1 or FGFR2 or FGFR3 or TESK2 or EPHA8 or TXK or MAP2K7 or FGFR1 or EPHA6 or TYRO3 or JAK2 or ABL1 or PTK6 or HCK or BMX or FLT1 or CSK or DYRK1B or TYK2 or JAK3 or MET or EPHB6 or TESK1 or MAP2K6 or FRK or PTK7 or TTK or CLK4 or ITK or PDGFRB or ZAP70 or EPHA4 or TEK or FLT3 or SRMS or DYRK2 or EPHB2 or PDGFRA or EPHA7 or TEC or BLK or MAP2K5 or IGF1R or NTRK3 or LMTK3 or EPHA2 or ABL2 or DYRK3 or EPHA5 or NTRK2 or FER or MERTK or EPHB1 or KIT or DYRK1A or FGFR4 or JAK1 or DDR2 or RYK or MST1R or LMTK2 or SYK or RET or AXL or SPRYD3 or PBK or ROR2 or PTK2 or ALK or INSR or PEAK1 or TNK1 or YES1 or CLK2 or ERBB4 or CLK3 or FES or CSF1R or EPHB3 or EPHA10 or ROR1 or EPHB4 or SRC or NTRK1 or DDR1 or INSL3 or LYN or PRAG1 | - Closed in the default model.
MAR07618 | [protein]-tyrosine-phosphate + H2O -> [protein]-L-tyrosine + Pi | cytosol | 3.1.3.48 | PTPRN or PTPRU or EYA2 or PTPN3 or PTPN21 or PTPN18 or PTPN23 or CDC14A or DUSP13B or PTPRH or PTPRC or CDC14B or DUSP12 or SSH1 or PTPN4 or MTMR3 or CDKN3 or CDC25B or EYA1 or PTPRS or PTPRZ1 or DUSP3 or PTPMT1 or PTPN5 or DUSP16 or PTPN6 or PTP4A1 or EYA4 or EPM2A or DUSP22 or DNAJC6 or DUSP1 or DUSP4 or PTPRB or PTPN12 or STYXL1 or DUSP9 or PTPRE or PTPRA or DUSP26 or PTPN22 or DUSP5 or DUSP6 or SSH2 or PTPRF or DUSP10 or ACP1 or PTPN7 or DUSP11 or PTPRG or PTPRJ or DUSP15 or PTPRO or PTPN14 or PTPRK or PTPRR or PTPRD or PTPRN2 or DUSP2 or PTPDC1 or EYA3 or CDC25C or DUSP23 or DUSP19 or PTPN13 or CDC25A or DUSP7 or DUSP18 or PTPN9 or FRMPD2 or SSH3 or PTPRM or PTPN2 or PTPN11 or PTP4A2 or PTP4A3 or DUSP8 or DUSP28 or DUSP29 or DUSP21 or PTPRT or PTPN1 or STYXL2 or CHMP4A or TPTE or DUSP14 | - Closed in the default model.